Cardiolipin Biosynthesis CL(14:0/16:1(11Z)/18:0/18:0) (SMP0008236, PW009094)

Organism: Saccharomyces cerevisiae
Category: Metabolite Pathway / Metabolic

Summary
The biosynthesis of cardiolipin (CL) begins in the endoplasmic reticulum. Glycerone phosphate interacts with an NADPH resulting in the release of NADP and glycerol 3-phosphate. Glycerol 3-phosphate reacts with glycerol-3-phosphate O-acyltransferase resulting in the release of 1-acyl-sn-glycerol 3-phosphate (lysophosphatidic acid or LysoPA). The resulting compound reacts with an acyl-CoA via lysophosphatidate acyltransferase, resulting in the release of a phosphatidic acid (PA or 1,2-diacyl-sn-glycerol 3-phosphate). Phosphatidic acid is transported to the mitochondrial outer membrane. Once in, it gets transported into the mitochondrial inner membrane. The phosphatidic acid reacts with cytidine triphosphate through a phosphatidate cytidyltransferase resulting in the release of a CDP-diacylglycerol (CDP-DG). The resulting compound reacts with a glycerol 3-phosphate through a CDP-diacylglycerol-glycerol-3-phosphate 3-phosphatidyltransferase resulting in the release of cytidine monophosphate and phosphatidylglycerophosphate (PGP). PGP reacts with phosphatidylglycerophosphatase GEP4 resulting in the release of phosphatidylglycerol (PG). PG reacts with a CDP-DG through a cardiolipin synthase resulting in the release of CL and cytidine monophosphate. Cardiolipin remodelling begins with the removal of an acyl chain to form 1-monolysocardiolipin (1-MLCL) via the lipase Cld1p. This is followed by the enzyme Taz1p transferring an acyl chain from a phospholipid (e.g. phosphatidylcholine) to reform cardiolipin.

Reactions and transport
1. Hydrogen Ion + Glycerone phosphate + NADPH => NADP + Glycerol 3-phosphate
2. (2E)-Hexadecenoyl-CoA + Glycerol 3-phosphate => Coenzyme A + 1-palmitoylglycerol 3-phosphate; enzyme: Glycerol-3-phosphate O-acyltransferase (GPT2, SCT1)
3. Palmityl-CoA + 1-palmitoylglycerol 3-phosphate => Coenzyme A + PA(14:0/16:1(11Z)); enzyme: oleoyl-CoA: lysophosphatidate acyltransferase (LOA1, ALE1, TGL4, SLC1, TGL5)
4. Transport: PA(14:0/16:1(11Z)) [Mitochondrial Outer Membrane] => PA(14:0/16:1(11Z)) [Inner Membrane]; transporter: Ups1/Mdm35p heterodimer (UPS1, MDM35)
5. Transport: PA(14:0/16:1(11Z)) [Endoplasmic Reticulum] => PA(14:0/16:1(11Z)) [Mitochondrial Outer Membrane]; transporter: ERMES COMPLEX (MMM1, MDM12, MDM10, MDM34)
6. PA(14:0/16:1(11Z)) + Cytidine triphosphate + Hydrogen Ion => CDP-DG(14:0/16:1(11Z)) + Pyrophosphate; enzyme: Phosphatidate cytidylyltransferase (CDS1, TAM41); EC 2.7.7.41
7. CDP-DG(14:0/16:1(11Z)) + Glycerol 3-phosphate => Cytidine monophosphate + Hydrogen Ion + PGP(14:0/16:1(11Z)); enzyme: CDP-diacylglycerol--glycerol-3-phosphate 3-phosphatidyltransferase (PGS1); EC 2.7.8.5
8. Water + PGP(14:0/16:1(11Z)) => PG(14:0/16:1(11Z)) + Phosphate; enzyme: Phosphatidylglycerophosphatase GEP4, mitochondrial (GEP4); EC 3.1.3.27
9. PG(14:0/16:1(11Z)) + CDP-DG(18:0/18:0) => Cytidine monophosphate + Hydrogen Ion + CL(14:0/16:1(11Z)/18:0/18:0); enzyme: Cardiolipin synthase (CMP-forming) (CRD1); EC 2.7.8.41
10. CL(14:0/16:1(11Z)/18:0/18:0) => CL(14:0/16:1(11Z)/18:0/18:0) (the change is not specified)
11. CL(14:0/16:1(11Z)/18:0/18:0) => 1-MLCL(0:0/16:0/16:0/16:0); enzyme: lipase Cldp1 (CENPK1137D_3078)
12. 1-MLCL(0:0/16:0/16:0/16:0) => 2-MLCL(16:0/16:0/16:0/0:0)
13. 2-MLCL(16:0/16:0/16:0/0:0) => 2-MLCL(16:0/16:0/16:0/0:0) (the change is not specified)
14. 2-MLCL(16:0/16:0/16:0/0:0) => CL(14:0/16:1(11Z)/18:0/18:0); enzyme: transacylase Taz1p (CENPK1137D_1833)

Proteins
Glycerol-3-phosphate O-acyltransferase 2 (GPT2, P36148); Glycerol-3-phosphate O-acyltransferase 1 (SCT1, P32784); acyl-CoA:lyso-phospholipid acyltransferase (ALE1, Q08548); Probable 1-acyl-sn-glycerol-3-phosphate acyltransferase (SLC1, P33333); Lipase 4 (TGL4, P36165); Lysophosphatidic acid:oleoyl-CoA acyltransferase 1 (LOA1, Q06508); Lipase 5 (TGL5, Q12043); CDP-diacylglycerol--glycerol-3-phosphate 3-phosphatidyltransferase (PGS1, P25578); Phosphatidate cytidylyltransferase, mitochondrial (TAM41, P53230); Phosphatidylglycerophosphatase GEP4, mitochondrial (GEP4, P38812); Protein UPS1, mitochondrial (UPS1, Q05776); Mitochondrial distribution and morphology protein 34 (MDM34, P53083); Phosphatidate cytidylyltransferase (CDS1, P38221); Mitochondrial distribution and morphology protein 35 (MDM35, O60200); Maintenance of mitochondrial morphology protein 1 (MMM1, P41800); Mitochondrial distribution and morphology protein 10 (MDM10, P18409); Mitochondrial distribution and morphology protein 12 (MDM12, Q92328); Cardiolipin synthase (CMP-forming) (CRD1, Q07560); lipase Cldp1 (CENPK1137D_3078, N1P9W4); transacylase Taz1p (CENPK1137D_1833, N1NWI7)

Metabolites
(2E)-Hexadecenoyl-CoA; 1-MLCL(0:0/16:0/16:0/16:0); 1-palmitoylglycerol 3-phosphate; 2-MLCL(16:0/16:0/16:0/0:0); CDP-DG(14:0/16:1(11Z)); CDP-DG(18:0/18:0); CL(14:0/16:1(11Z)/18:0/18:0); Coenzyme A; Cytidine monophosphate; Cytidine triphosphate; Glycerol 3-phosphate; Glycerone phosphate; Hydrogen Ion; NADP; NADPH; PA(14:0/16:1(11Z)); PG(14:0/16:1(11Z)); PGP(14:0/16:1(11Z)); Palmityl-CoA; Phosphate; Pyrophosphate; Water

References
PMID 8196651, PMID 7961476, PMID 15210723, PMID 7476212, PMID 8789261, PMID 9169874, PMID 11544256, PMID 8196765, PMID 24374639, PMID 7608137, PMID 1332308, PMID 8972579, PMID 8203164